iCN718 strain model 1401639.4: Fatty acid metabolism
Organism: Acinetobacter baumannii strain 1401639.4
9 reactions and 15 genes.

1. TAM2
   Dodecanoyl-ACP + FADH2 + O2 <-> Acyl carrier protein + Beta hydroxy dodecanoic acid + FAD  (cytosol)
   Genes: ABAYE2014

2. TAM1
   Dodecanoyl-ACP + O2 + Rubredoxin reduced <-> Acyl carrier protein + Beta hydroxy dodecanoic acid + Rubredoxin oxidized  (cytosol)
   Genes: ABAYE2014

3. TAM3
   O2 + Rubredoxin reduced + Tetradecanoyl-ACP <-> Acyl carrier protein + Beta hydroxy tetradecanoic acid + Rubredoxin oxidized  (cytosol)
   Genes: ABAYE2014

4. TAM4
   FADH2 + O2 + Tetradecanoyl-ACP <-> Acyl carrier protein + Beta hydroxy tetradecanoic acid + FAD  (cytosol)
   Genes: ABAYE2014

5. Rubredoxin oxidoreductase (RDXR)
   NADH + 2 Rubredoxin oxidized <-> H+ + NAD+ + 2 Rubredoxin reduced  (cytosol)
   Genes: (ABAYE1067 or ABAYE2799) or ABAYE2843

6. TAM5
   Alkane + O2 + Rubredoxin reduced <-> Primary alcohol + Rubredoxin oxidized  (cytosol)
   Genes: ABAYE2014

7. ALCDHYD
   NAD+ + Primary alcohol <-> Aldehyde + NADH  (cytosol)
   Genes: ABAYE0763 or ABAYE1463 or ABAYE1522 or ABAYE1861 or p2ABAYE0004 or p3ABAYE0020 or p3ABAYE0024

8. ALDDHYD
   Aldehyde + NAD+ <-> 0.041 Beta hydroxy dodecanoic acid + 0.015 Decanoic acid + 0.048 Dodecanoic acid + 0.017 Heptadecanoic acid + 0.016 Heptadecenoic acid + 0.281 Hexadecanoic acid + 0.192 Hexadecenoic acid + NADH + 0.008 Octadecanoic acid + 0.375 Octadecenoic acid + 0.003 Pentadecanoic acid + 0.003 Tetradecanoic acid  (cytosol)
   Genes: ABAYE1028 or ABAYE1460 or ABAYE2333 or ABAYE2837

9. FDR
   NADPH + Rubredoxin oxidized <-> H+ + NADP+ + Rubredoxin reduced  (cytosol)
   Genes: ABAYE2843

Genes: ABAYE1067, ABAYE2799, ABAYE2843, ABAYE2014, ABAYE0763, ABAYE1463, ABAYE1522, ABAYE1861, p2ABAYE0004, p3ABAYE0020, p3ABAYE0024, ABAYE1028, ABAYE1460, ABAYE2333, ABAYE2837